One subsystem of Hyphomicrobium-nitrativorans (paromita98/RECONSTRUCTION-OF-GENOME-SCALE-METABOLIC-MODEL), a genome-scale metabolic model of Hyphomicrobium nitrativorans: 19 reactions and 4 genes.

- ATP + 2'-Deoxy-5-hydroxymethylcytidine-5'-diphosphate ⇌ ADP + 2'-Deoxy-5-hydroxymethylcytidine-5'-triphosphate in the cytosol. ATP:2'-deoxy-5-hydroxymethylcytidine-5'-diphosphate phosphotransferase (EC 2.7.4.6), encoded by NC_022997_1_1371364_1371774. KEGG R00139; MetaNetX MNXR106405.
- ATP + UDP ⇌ ADP + UTP in the cytosol. ATP:UDP phosphotransferase (EC 2.7.4.6), encoded by NC_022997_1_1371364_1371774. KEGG R00156; MetaNetX MNXR101935.
- ATP + GDP ⇌ ADP + GTP in the cytosol. ATP:GDP phosphotransferase (EC 2.7.4.6), encoded by NC_022997_1_1371364_1371774. KEGG R00330; MetaNetX MNXR96119.
- ATP + NDP ⇌ ADP + NTP in the cytosol. ATP:nucleoside-diphosphate phosphotransferase (EC 2.7.4.6), encoded by NC_022997_1_1371364_1371774. KEGG R00331; MetaNetX MNXR106478.
- ATP + CDP ⇌ ADP + CTP in the cytosol. ATP:CDP phosphotransferase (EC 2.7.4.6), encoded by NC_022997_1_1371364_1371774. KEGG R00570; MetaNetX MNXR101936.
- ATP + IDP ⇌ ADP + ITP in the cytosol. ATP:IDP phosphotransferase (EC 2.7.4.6), encoded by NC_022997_1_1371364_1371774. KEGG R00722; MetaNetX MNXR101941.
- H2O + NAD + IMP ⇌ H+ + NADH + XMP in the cytosol. IMP:NAD+ oxidoreductase (EC 1.1.1.205, 1.2.1.14), encoded by NC_022997_1_1067365_1068834. KEGG R01130; MetaNetX MNXR100830.
- NH3 + ATP + XMP → 3 H+ + AMP + PPi + GMP in the cytosol. Xanthosine-5'-phosphate:ammonia ligase (AMP-forming) (EC 6.3.5.2, 6.3.4.1), encoded by NC_022997_1_1072402_1073934. KEGG R01230; MetaNetX MNXR100383.
- H+ + ATP + GMP ⇌ ADP + GDP in the cytosol. ATP:GMP phosphotransferase (EC 2.7.4.8), encoded by NC_022997_1_2351619_2351011. KEGG R00332; MetaNetX MNXR100144.
- H2O + ATP + L-Glutamine + XMP → 3 H+ + L-Glutamate + AMP + PPi + GMP in the cytosol. Xanthosine-5'-phosphate:L-glutamine amido-ligase (AMP-forming) (EC 6.3.5.2, 6.3.4.1), encoded by NC_022997_1_1072402_1073934. KEGG R01231; MetaNetX MNXR100384.
- ATP + dADP ⇌ ADP + dATP in the cytosol. ATP:dADP phosphotransferase (EC 2.7.4.6), encoded by NC_022997_1_1371364_1371774. KEGG R01137; MetaNetX MNXR101940.
- H+ + ATP + dGMP ⇌ ADP + dGDP in the cytosol. ATP:(d)GMP phosphotransferase (EC 2.7.4.8), encoded by NC_022997_1_2351619_2351011. KEGG R02090; MetaNetX MNXR97320.
- ATP + dGDP ⇌ ADP + dGTP in the cytosol. ATP:dGDP phosphotransferase (EC 2.7.4.6), encoded by NC_022997_1_1371364_1371774. KEGG R01857; MetaNetX MNXR96118.
- ATP + dTDP ⇌ ADP + TTP in the cytosol. ATP:dTDP phosphotransferase (EC 2.7.4.6), encoded by NC_022997_1_1371364_1371774. KEGG R02093; MetaNetX MNXR101937.
- ATP + dCDP ⇌ ADP + dCTP in the cytosol. ATP:dCDP phosphotransferase (EC 2.7.4.6), encoded by NC_022997_1_1371364_1371774. KEGG R02326; MetaNetX MNXR101939.
- ATP + dUDP ⇌ ADP + dUTP in the cytosol. ATP:dUDP phosphotransferase (EC 2.7.4.6), encoded by NC_022997_1_1371364_1371774. KEGG R02331; MetaNetX MNXR101938.
- ATP + dIDP ⇌ ADP + dITP in the cytosol. ATP:dIDP phosphotransferase (EC 2.7.4.6), encoded by NC_022997_1_1371364_1371774. KEGG R03530; MetaNetX MNXR101934.
- H2O + NAD + 6-Thioinosine 5'-monophosphate ⇌ H+ + NADH + 6-Thioxanthine 5'-monophosphate in the cytosol. 6-thioinosine 5'-monophosphate:NAD+ oxidoreductase (EC 1.1.1.205, 1.2.1.14), encoded by NC_022997_1_1067365_1068834. KEGG R08240; MetaNetX MNXR95106.
- H2O + ATP + L-Glutamine + 6-Thioxanthine 5'-monophosphate → 3 H+ + L-Glutamate + AMP + PPi + 6-Thioguanosine monophosphate in the cytosol. 6-thioxanthine 5'-monophosphate:L-glutamine amido-ligase (AMP-forming) (EC 6.3.5.2, 6.3.4.1), encoded by NC_022997_1_1072402_1073934. KEGG R08244; MetaNetX MNXR95107.

Subsystem: guanosine ribonucleotides de novo biosynthesis